Pathway: Arginine and proline metabolism - Methylobacterium sp. DM1
KEGG pathway metd00330
Organism: Methylobacterium sp. DM1 (Prokaryotes > Bacteria > Alphaproteobacteria > Methylobacterium)
Projected from a reference pathway through KEGG orthologs, so not all of it need apply to this organism.
Only part of this genome's gene assignments is listed here.
Class: Metabolism > Amino acid metabolism

[Proline biosynthesis, glutamate => proline (module M00015, complete in this genome)]
Step 1: L-Glutamate => L-Glutamyl 5-phosphate. ATP + L-Glutamate <=> ADP + L-Glutamyl 5-phosphate (R00239, EC 2.7.2.11). Catalysed by glutamate 5-kinase: C0214_15965.
Step 2: L-Glutamyl 5-phosphate => L-Glutamate 5-semialdehyde. L-Glutamate 5-semialdehyde + Orthophosphate + NADP+ <=> L-Glutamyl 5-phosphate + NADPH + H+ (R03313, EC 1.2.1.41). Catalysed by glutamate-5-semialdehyde dehydrogenase: C0214_15970.
Step 3: L-Glutamate 5-semialdehyde <=> (S)-1-Pyrroline-5-carboxylate. L-Glutamate 5-semialdehyde <=> (S)-1-Pyrroline-5-carboxylate + H2O (R03314). Non-enzymatic.
Step 4: (S)-1-Pyrroline-5-carboxylate <=> L-Proline. L-Proline + NADP+ <=> (S)-1-Pyrroline-5-carboxylate + NADPH + H+ (R01251, EC 1.5.1.2). Catalysed by pyrroline-5-carboxylate reductase: C0214_20975.

[Polyamine biosynthesis, arginine => ornithine => putrescine (module M00134, complete in this genome)]
Step 1: L-Arginine => L-Ornithine. L-Arginine + H2O <=> L-Ornithine + Urea (R00551, EC 3.5.3.1). Catalysed by arginase: rocF (C0214_01945).
Step 2: L-Ornithine => Putrescine. L-Ornithine <=> Putrescine + CO2 (R00670, EC 4.1.1.17). Catalysed by ornithine decarboxylase: C0214_04295, C0214_11625.

[Proline degradation, proline => glutamate (module M00970, complete in this genome)]
Step 1: L-Proline => (S)-1-Pyrroline-5-carboxylate. L-Proline + Quinone <=> (S)-1-Pyrroline-5-carboxylate + Hydroquinone (R01253, EC 1.5.5.2). Catalysed by RHH-type transcriptional regulator, proline utilization regulon repressor / proline dehydrogenase / delta 1-pyrroline-5-carboxylate dehydrogenase: C0214_01415.
Step 2: (S)-1-Pyrroline-5-carboxylate <=> L-Glutamate 5-semialdehyde. L-Glutamate 5-semialdehyde <=> (S)-1-Pyrroline-5-carboxylate + H2O (R03314). Non-enzymatic.
Step 3: L-Glutamate 5-semialdehyde => L-Glutamate. L-Glutamate 5-semialdehyde + NADP+ + H2O <=> L-Glutamate + NADPH + H+ (R13148, EC 1.2.1.88). Catalysed by RHH-type transcriptional regulator, proline utilization regulon repressor / proline dehydrogenase / delta 1-pyrroline-5-carboxylate dehydrogenase: C0214_01415.

[Further reactions]
* N-Acetylputrescine => N4-Acetylaminobutanal. N-Acetylputrescine + H2O + Oxygen <=> N4-Acetylaminobutanal + Ammonia + Hydrogen peroxide (R04025, EC 1.4.3.4). Catalysed by monoamine oxidase: C0214_06930.
* L-Arginine <=> Guanidinoacetate. L-Arginine + Glycine <=> L-Ornithine + Guanidinoacetate (R00565, EC 2.1.4.1). Catalysed by glycine amidinotransferase: C0214_18900.
* (S)-1-Pyrroline-5-carboxylate <=> L-Proline. L-Proline + NAD+ <=> (S)-1-Pyrroline-5-carboxylate + NADH + H+ (R01248, EC 1.5.1.2). Catalysed by pyrroline-5-carboxylate reductase: C0214_20975.
* 4-Guanidinobutanamide => 4-Guanidinobutanoate. 4-Guanidinobutanamide + H2O <=> 4-Guanidinobutanoate + Ammonia (R03180, EC 3.5.1.4). Catalysed by amidase: C0214_07555, C0214_18510.
* 4-Aminobutanoate => 4-Guanidinobutanoate. L-Arginine + 4-Aminobutanoate <=> L-Ornithine + 4-Guanidinobutanoate (R01989, EC 2.1.4.1). Catalysed by glycine amidinotransferase: C0214_18900.
* Putrescine => N-Acetylputrescine. Acetyl-CoA + Putrescine <=> CoA + N-Acetylputrescine (R01154, EC 2.3.1.57). Catalysed by diamine N-acetyltransferase: C0214_15180.
* Creatinine <=> Creatine. Creatinine + H2O <=> Creatine (R01884, EC 3.5.2.10). Catalysed by creatinine amidohydrolase: C0214_12060.
* L-Glutamate 5-semialdehyde => L-Glutamate. L-Glutamate 5-semialdehyde + NAD+ + H2O <=> L-Glutamate + NADH + H+ (R00245, EC 1.2.1.88). Catalysed by RHH-type transcriptional regulator, proline utilization regulon repressor / proline dehydrogenase / delta 1-pyrroline-5-carboxylate dehydrogenase: C0214_01415.
* (S)-1-Pyrroline-5-carboxylate => L-Glutamate. (S)-1-Pyrroline-5-carboxylate + NAD+ + 2 H2O <=> L-Glutamate + NADH + H+ (R00707, EC 1.2.1.88). Catalysed by RHH-type transcriptional regulator, proline utilization regulon repressor / proline dehydrogenase / delta 1-pyrroline-5-carboxylate dehydrogenase: C0214_01415.
* L-1-Pyrroline-3-hydroxy-5-carboxylate => Hydroxyproline. Hydroxyproline + NAD+ <=> L-1-Pyrroline-3-hydroxy-5-carboxylate + NADH + H+ (R03291, EC 1.5.1.2). Catalysed by pyrroline-5-carboxylate reductase: C0214_20975.
* L-1-Pyrroline-3-hydroxy-5-carboxylate => Hydroxyproline. Hydroxyproline + NADP+ <=> L-1-Pyrroline-3-hydroxy-5-carboxylate + NADPH + H+ (R03293, EC 1.5.1.2). Catalysed by pyrroline-5-carboxylate reductase: C0214_20975.
* L-4-Hydroxyglutamate semialdehyde => L-erythro-4-Hydroxyglutamate. L-erythro-4-Hydroxyglutamate + NADH + H+ <=> L-4-Hydroxyglutamate semialdehyde + NAD+ + H2O (R05051, EC 1.2.1.88). Catalysed by RHH-type transcriptional regulator, proline utilization regulon repressor / proline dehydrogenase / delta 1-pyrroline-5-carboxylate dehydrogenase: C0214_01415.
* L-erythro-4-Hydroxyglutamate => (4R)-4-Hydroxy-2-oxoglutarate. L-erythro-4-Hydroxyglutamate + 2-Oxoglutarate <=> (4R)-4-Hydroxy-2-oxoglutarate + L-Glutamate (R05052, EC 2.6.1.1). Catalysed by aspartate aminotransferase: C0214_11760, C0214_14520.
* L-erythro-4-Hydroxyglutamate => (4R)-4-Hydroxy-2-oxoglutarate. D-Aspartate + (4R)-4-Hydroxy-2-oxoglutarate <=> Oxaloacetate + L-erythro-4-Hydroxyglutamate (R05053, EC 2.6.1.21). Catalysed by D-alanine transaminase: C0214_04315.
* L-1-Pyrroline-3-hydroxy-5-carboxylate => L-erythro-4-Hydroxyglutamate. L-1-Pyrroline-3-hydroxy-5-carboxylate + NAD+ + 2 H2O <=> L-erythro-4-Hydroxyglutamate + NADH + H+ (R04444, EC 1.2.1.88). Catalysed by RHH-type transcriptional regulator, proline utilization regulon repressor / proline dehydrogenase / delta 1-pyrroline-5-carboxylate dehydrogenase: C0214_01415.
* L-1-Pyrroline-3-hydroxy-5-carboxylate => L-erythro-4-Hydroxyglutamate. L-1-Pyrroline-3-hydroxy-5-carboxylate + NADP+ + 2 H2O <=> L-erythro-4-Hydroxyglutamate + NADPH + H+ (R04445, EC 1.2.1.88). Catalysed by RHH-type transcriptional regulator, proline utilization regulon repressor / proline dehydrogenase / delta 1-pyrroline-5-carboxylate dehydrogenase: C0214_01415.
* L-Ornithine <=> L-Proline. L-Ornithine <=> L-Proline + Ammonia (R00671, EC 4.3.1.12). Catalysed by ornithine cyclodeaminase: C0214_15670.
* Peptide => L-Proline. Peptide + H2O <=> L-Proline + Peptide (R00135, EC 3.4.11.5). Catalysed by proline iminopeptidase: C0214_22080.

[Modules complete in this genome]
* Polyamine biosynthesis, arginine => ornithine => putrescine (M00134)
* Proline biosynthesis, glutamate => proline (M00015)
* Proline degradation, proline => glutamate (M00970)
